Transport reactions in Bos taurus (part 3 of 4)
Subsystem of Bekaert2010_cattle_inferred_metabolic_network (BioModels MODEL1008120004), a genome-scale metabolic model of Bos taurus. It holds 231 reactions.

123. citrate transport via sodium symport
   4 Sodium_Na [extraorganism] + Citrate_C6H5O7 [extraorganism] <=> 4 Sodium_Na [cytosol] + Citrate_C6H5O7 [cytosol]

124. ISO_199
   Phosphoenolpyruvate_C3H2O6P [mitochondria] + L-Malate_C4H4O5 [mitochondria] + 2 Citrate_C6H5O7 [cytosol] <=> 2 Citrate_C6H5O7 [mitochondria] + Phosphoenolpyruvate_C3H2O6P [cytosol] + L-Malate_C4H4O5 [cytosol]

125. choline, sodium cotransport
   Sodium_Na [extraorganism] + Choline_C5H14NO [extraorganism] <=> Choline_C5H14NO [cytosol] + Sodium_Na [cytosol]

126. ISO_352
   Dopamine_C8H12NO2 [extraorganism] + debrisoquine_C10H14N3 [extraorganism] + Serotonin_C10H13N2O [extraorganism] + Histamine_C5H10N3 [extraorganism] + Prostaglandin E2_C20H31O5 [extraorganism] + Norepinephrine_C8H12NO3 [extraorganism] + Choline_C5H14NO [extraorganism] + Prostaglandin F2alpha_C20H33O5 [extraorganism] <=> Norepinephrine_C8H12NO3 [cytosol] + Prostaglandin E2_C20H31O5 [cytosol] + debrisoquine_C10H14N3 [cytosol] + Choline_C5H14NO [cytosol] + Prostaglandin F2alpha_C20H33O5 [cytosol] + Serotonin_C10H13N2O [cytosol] + Histamine_C5H10N3 [cytosol] + Dopamine_C8H12NO2 [cytosol]

127. ISO_60
   3 Norepinephrine_C8H12NO3 [cytosol] + 3 Adrenaline_C9H14NO3 [cytosol] + 10 ATP_C10H12N5O13P3 [cytosol] + 3 Histamine_C5H10N3 [cytosol] + 3 5-Hydroxy-L-tryptophan [cytosol] + 3 Dopamine_C8H12NO2 [cytosol] + 10 H2O_H2O [cytosol] => 10 Phosphate_HO4P [cytosol] + 3 Adrenaline_C9H14NO3 [extraorganism] + 3 Dopamine_C8H12NO2 [extraorganism] + 3 Histamine_C5H10N3 [extraorganism] + 10 ADP_C10H12N5O10P2 [cytosol] + 3 Norepinephrine_C8H12NO3 [extraorganism] + 3 5-Hydroxy-L-tryptophan [extraorganism] + 10 H+_H [cytosol]

128. ISO_629
   Dopamine_C8H12NO2 [extraorganism] + Histamine_C5H10N3 [extraorganism] + Norepinephrine_C8H12NO3 [extraorganism] <=> Norepinephrine_C8H12NO3 [cytosol] + Histamine_C5H10N3 [cytosol] + Dopamine_C8H12NO2 [cytosol]

129. ISO_259
   Dopamine_C8H12NO2 [extraorganism] + 4 Sodium_Na [extraorganism] + Norepinephrine_C8H12NO3 [extraorganism] <=> Norepinephrine_C8H12NO3 [cytosol] + 4 Sodium_Na [cytosol] + Dopamine_C8H12NO2 [cytosol]

130. ISO_279
   3 Sodium_Na [extraorganism] + Iodide_I [extraorganism] + Urea_CH4N2O [extraorganism] <=> 3 Sodium_Na [cytosol] + Iodide_I [cytosol] + Urea_CH4N2O [cytosol]

131. Iodide uniport
   Iodide_I [extraorganism] <=> Iodide_I [cytosol]

132. inositol transport via sodium symport
   2 Sodium_Na [extraorganism] + myo-Inositol_C6H12O6 [extraorganism] <=> 2 Sodium_Na [cytosol] + myo-Inositol_C6H12O6 [cytosol]

133. ISO_150
   9 Sodium_Na [extraorganism] + Sulfate_O4S [extraorganism] + Thiosulfate_O3S2 [extraorganism] + Selenate_O4Se [extraorganism] <=> Thiosulfate_O3S2 [cytosol] + Selenate_O4Se [cytosol] + 9 Sodium_Na [cytosol] + Sulfate_O4S [cytosol]

134. Proline transport (sodium symport) (2:1)
   2 Sodium_Na [extraorganism] + L-Proline_C5H9NO2 [extraorganism] <=> 2 Sodium_Na [cytosol] + L-Proline_C5H9NO2 [cytosol]

135. ISO_794
   Taurine_C2H7NO3S [cytosol] + 2 Sodium_Na [extraorganism] + Sodium_Na [cytosol] + Taurine_C2H7NO3S [extraorganism] <=> Taurine_C2H7NO3S [cytosol] + Sodium_Na [peroxisome] + 2 Sodium_Na [cytosol] + Taurine_C2H7NO3S [peroxisome]

136. L-ascorbate transport via proton symport
   Sodium_Na [extraorganism] + L-Ascorbate_C6H8O6 [extraorganism] <=> Sodium_Na [cytosol] + L-Ascorbate_C6H8O6 [cytosol]

137. Na+/K+ exchanging ATPase, EC 3.6.3.9
   2 potassium_K [extraorganism] + ATP_C10H12N5O13P3 [cytosol] + 3 Sodium_Na [cytosol] + H2O_H2O [cytosol] => 2 potassium_K [cytosol] + Phosphate_HO4P [cytosol] + 3 Sodium_Na [extraorganism] + ADP_C10H12N5O10P2 [cytosol] + H+_H [cytosol]

138. ISO_551
   Biotin_C10H15N2O3S [extraorganism] + H+_H [cytosol] => H+_H [extraorganism] + Biotin_C10H15N2O3S [cytosol]

139. ISO_912
   H+_H [extraorganism] + L-Carnitine_C7H15NO3 [extraorganism] + L-Carnitine_C7H15NO3 [cytosol] => L-Carnitine_C7H15NO3 [extraorganism] + L-Carnitine_C7H15NO3 [cytosol] + H+_H [cytosol]

140. ISO_914
   L-Carnitine_C7H15NO3 [extraorganism] + L-Methionine_C5H11NO2S [extraorganism] + 3 Sodium_Na [extraorganism] + L-Lysine_C6H15N2O2 [extraorganism] => L-Lysine_C6H15N2O2 [cytosol] + 3 Sodium_Na [cytosol] + L-Carnitine_C7H15NO3 [cytosol] + L-Methionine_C5H11NO2S [cytosol]

141. Serine/Lysine Na-dependent exchange (Ser in)
   L-Lysine_C6H15N2O2 [cytosol] + Sodium_Na [extraorganism] + L-Serine_C3H7NO3 [extraorganism] => L-Serine_C3H7NO3 [cytosol] + Sodium_Na [cytosol] + L-Lysine_C6H15N2O2 [extraorganism]

142. ISO_590
   L-Histidine_C6H9N3O2 [extraorganism] + L-Leucine_C6H13NO2 [extraorganism] + L-Alanine_C3H7NO2 [extraorganism] + L-Asparagine_C4H8N2O3 [extraorganism] + 8 Sodium_Na [extraorganism] + L-Proline_C5H9NO2 [extraorganism] + L-Arginine_C6H15N4O2 [extraorganism] + Glycine_C2H5NO2 [extraorganism] + L-Lysine_C6H15N2O2 [extraorganism] + L-Glutamine_C5H10N2O3 [extraorganism] + L-Serine_C3H7NO3 [extraorganism] + L-Phenylalanine_C9H11NO2 [extraorganism] => L-Lysine_C6H15N2O2 [cytosol] + Glycine_C2H5NO2 [cytosol] + L-Serine_C3H7NO3 [cytosol] + L-Glutamine_C5H10N2O3 [cytosol] + L-Histidine_C6H9N3O2 [cytosol] + 8 Sodium_Na [cytosol] + L-Arginine_C6H15N4O2 [cytosol] + L-Asparagine_C4H8N2O3 [cytosol] + L-Leucine_C6H13NO2 [cytosol] + L-Alanine_C3H7NO2 [cytosol] + L-Phenylalanine_C9H11NO2 [cytosol] + L-Proline_C5H9NO2 [cytosol]

143. Methionine/Leucine exchange (Met in)
   L-Methionine_C5H11NO2S [extraorganism] + L-Leucine_C6H13NO2 [cytosol] => L-Leucine_C6H13NO2 [extraorganism] + L-Methionine_C5H11NO2S [cytosol]

144. ISO_646
   L-Leucine_C6H13NO2 [extraorganism] + L-Methionine_C5H11NO2S [extraorganism] + L-Valine_C5H11NO2 [extraorganism] + L-Isoleucine_C6H13NO2 [extraorganism] <=> L-Valine_C5H11NO2 [cytosol] + L-Isoleucine_C6H13NO2 [cytosol] + L-Methionine_C5H11NO2S [cytosol] + L-Leucine_C6H13NO2 [cytosol]

145. ISO_5
   L-Leucine_C6H13NO2 [extraorganism] + L-Alanine_C3H7NO2 [extraorganism] + 4 Sodium_Na [extraorganism] + L-Arginine_C6H15N4O2 [extraorganism] + L-Lysine_C6H15N2O2 [extraorganism] + Ornithine_C5H13N2O2 [extraorganism] + L-Homoserine_C4H9NO3 [extraorganism] + L-Phenylalanine_C9H11NO2 [extraorganism] => L-Lysine_C6H15N2O2 [cytosol] + 4 Sodium_Na [cytosol] + L-Arginine_C6H15N4O2 [cytosol] + Ornithine_C5H13N2O2 [cytosol] + L-Leucine_C6H13NO2 [cytosol] + L-Homoserine_C4H9NO3 [cytosol] + L-Alanine_C3H7NO2 [cytosol] + L-Phenylalanine_C9H11NO2 [cytosol]

146. ISO_575, EC 3.2.1.1
   L-Cystine_C6H12N2O4S2 [extraorganism] + L-Lysine_C6H15N2O2 [cytosol] + L-Serine_C3H7NO3 [cytosol] + Sodium_Na [extraorganism] + 16 H2O_H2O [extraorganism] + starch, structure 1 (1,6-{7[1,4-Glc], 4[1,4-Glc]})_C66H112O56 [extraorganism] + L-Serine_C3H7NO3 [extraorganism] + glycogen, structure 2 (glycogenin-1,6-{7[1,4-Glc], 4[1,4-Glc]})_C66H111O56X [extraorganism] => L-Serine_C3H7NO3 [cytosol] + L-Cystine_C6H12N2O4S2 [cytosol] + Sodium_Na [cytosol] + 16 D-Glucose_C6H12O6 [extraorganism] + L-Lysine_C6H15N2O2 [extraorganism] + starch, structure 2 (1,6-{2[1,4-Glc], [1,4-Glc]})_C18H32O16 [extraorganism] + L-Serine_C3H7NO3 [extraorganism] + glycogen, structure 4 (glycogenin-1,6-{2[1,4-Glc], [1,4-Glc]})_C18H31O16X [extraorganism]

147. sulfate transport via sodium symport
   2 Sodium_Na [extraorganism] + Sulfate_O4S [extraorganism] <=> 2 Sodium_Na [cytosol] + Sulfate_O4S [cytosol]

148. phosphate transport in/out via three Na+ symporter
   3 Sodium_Na [extraorganism] + Phosphate_HO4P [extraorganism] <=> Phosphate_HO4P [cytosol] + 3 Sodium_Na [cytosol]

149. Seratonin reversible transport in via sodium symport/potassium antiport (1:2)
   2 potassium_K [cytosol] + Serotonin_C10H13N2O [extraorganism] + 2 Sodium_Na [extraorganism] <=> 2 potassium_K [extraorganism] + 2 Sodium_Na [cytosol] + Serotonin_C10H13N2O [cytosol]

150. H+/K+ gastric/non-gastric P-ATPase and ABC ATPase, EC 3.6.3.10
   potassium_K [extraorganism] + ATP_C10H12N5O13P3 [cytosol] + H2O_H2O [cytosol] => H+_H [extraorganism] + potassium_K [cytosol] + Phosphate_HO4P [cytosol] + ADP_C10H12N5O10P2 [cytosol]

151. Cys-Gly transport in via proton symport
   2 H+_H [extraorganism] + Cys-Gly_C5H10N2O3S [extraorganism] => Cys-Gly_C5H10N2O3S [cytosol] + 2 H+_H [cytosol]

152. ISO_203
   2 H+_H [extraorganism] + L-Lactate_C3H5O3 [extraorganism] + D-Lactate_C3H5O3 [extraorganism] <=> L-Lactate_C3H5O3 [cytosol] + D-Lactate_C3H5O3 [cytosol] + 2 H+_H [cytosol]

153. ISO_123, EC 1.14.99.1
   2 O2_O2 [endoplasmicReticulum] + arachidonic acid_C20H31O2 [cytosol] + Nicotinamide adenine dinucleotide phosphate - reduced_C21H26N7O17P3 [endoplasmicReticulum] + arachidonic acid_C20H31O2 [endoplasmicReticulum] + H+_H [endoplasmicReticulum] + 2 O2_O2 [cytosol] + H+_H [cytosol] + Nicotinamide adenine dinucleotide phosphate - reduced_C21H26N7O17P3 [cytosol] => Prostaglandin H2_C20H31O5 [endoplasmicReticulum] + Prostaglandin H2_C20H31O5 [cytosol] + H2O_H2O [endoplasmicReticulum] + Nicotinamide adenine dinucleotide phosphate_C21H25N7O17P3 [cytosol] + Nicotinamide adenine dinucleotide phosphate_C21H25N7O17P3 [endoplasmicReticulum] + H2O_H2O [cytosol]

154. ISO_796, EC 3.5.1.12
   H2O_H2O [mitochondria] + Biocytin_C16H28N4O4S [nucleus] + H2O_H2O [extraorganism] + Biocytin_C16H28N4O4S [cytosol] + H2O_H2O [cytosol] + H2O_H2O [nucleus] + Biocytin_C16H28N4O4S [mitochondria] + Biocytin_C16H28N4O4S [extraorganism] => L-Lysine_C6H15N2O2 [cytosol] + Biotin_C10H15N2O3S [extraorganism] + Biotin_C10H15N2O3S [mitochondria] + Biotin_C10H15N2O3S [cytosol] + L-Lysine_C6H15N2O2 [mitochondria] + L-Lysine_C6H15N2O2 [extraorganism] + Biotin_C10H15N2O3S [nucleus] + L-Lysine_C6H15N2O2 [nucleus]

155. ISO_574
   (R)-Pantothenate_C9H16NO5 [extraorganism] + Biotin_C10H15N2O3S [extraorganism] + Lipoate_C8H14O2S2 [extraorganism] + 3 ATP_C10H12N5O13P3 [cytosol] + 6 Sodium_Na [extraorganism] + 3 H2O_H2O [cytosol] => (R)-Pantothenate_C9H16NO5 [cytosol] + 3 Phosphate_HO4P [cytosol] + Biotin_C10H15N2O3S [cytosol] + 6 Sodium_Na [cytosol] + Lipoate_C8H14O2S2 [cytosol] + 3 ADP_C10H12N5O10P2 [cytosol] + 3 H+_H [cytosol]

156. bicarbonate transport (Na/HCO3 cotransport)
   Sodium_Na [extraorganism] + Bicarbonate_CHO3 [extraorganism] <=> Bicarbonate_CHO3 [cytosol] + Sodium_Na [cytosol]

157. ISO_826
   3 Bicarbonate_CHO3 [cytosol] + Prostaglandin D2_C20H31O5 [extraorganism] + Prostaglandin E1_C20H33O5 [extraorganism] + Prostaglandin E2_C20H31O5 [extraorganism] <=> Prostaglandin E2_C20H31O5 [cytosol] + Prostaglandin E1_C20H33O5 [cytosol] + Prostaglandin D2_C20H31O5 [cytosol] + 3 Bicarbonate_CHO3 [extraorganism]

158. ISO_839
   2 Bicarbonate_CHO3 [cytosol] + Prostaglandin E2_C20H31O5 [extraorganism] + Estrone 3-sulfate_C18H21O5S [extraorganism] <=> Estrone 3-sulfate_C18H21O5S [cytosol] + Prostaglandin E2_C20H31O5 [cytosol] + 2 Bicarbonate_CHO3 [extraorganism]

159. ISO_830
   Serotonin_C10H13N2O [extraorganism] + Prostaglandin E2_C20H31O5 [extraorganism] + Prostaglandin F2alpha_C20H33O5 [extraorganism] <=> Prostaglandin E2_C20H31O5 [cytosol] + Prostaglandin F2alpha_C20H33O5 [cytosol] + Serotonin_C10H13N2O [cytosol]

160. ISO_294, EC 5.3.99.2
   Prostaglandin H2_C20H31O5 [endoplasmicReticulum] + Prostaglandin H2_C20H31O5 [cytosol] <=> Prostaglandin D2_C20H31O5 [endoplasmicReticulum] + Prostaglandin D2_C20H31O5 [cytosol]

161. ISO_668
   6 Bicarbonate_CHO3 [cytosol] + Oxalate_C2O4 [extraorganism] + Sulfate_O4S [extraorganism] + Chloride_Cl [extraorganism] => Oxalate_C2O4 [cytosol] + Chloride_Cl [cytosol] + Sulfate_O4S [cytosol] + 6 Bicarbonate_CHO3 [extraorganism]

162. ISO_623
   4 Bicarbonate_CHO3 [cytosol] + Oxalate_C2O4 [extraorganism] + Sulfate_O4S [extraorganism] => Oxalate_C2O4 [cytosol] + Sulfate_O4S [cytosol] + 4 Bicarbonate_CHO3 [extraorganism]

163. ISO_156
   arachidonic acid_C20H31O2 [cytosol] + lignoceric acid_C24H47O2 [cytosol] + 6 Sodium_Na [cytosol] + Arachidic acid_C20H39O2 [cytosol] + nervonic acid_C24H45O2 [cytosol] + adrenic acid_C22H35O2 [cytosol] + cervonic acid, C22:6 n-3_C22H31O2 [cytosol] <=> arachidonic acid_C20H31O2 [extraorganism] + nervonic acid_C24H45O2 [extraorganism] + cervonic acid, C22:6 n-3_C22H31O2 [extraorganism] + 6 Sodium_Na [extraorganism] + adrenic acid_C22H35O2 [extraorganism] + Arachidic acid_C20H39O2 [extraorganism] + lignoceric acid_C24H47O2 [extraorganism]

164. phosphate transport in/out via three Na+ symporter (irreversible)
   Phosphate_HO4P [extraorganism] + 3 Sodium_Na [extraorganism] => Phosphate_HO4P [cytosol] + 3 Sodium_Na [cytosol]

165. ISO_917
   2 Uridine_C9H12N2O6 [extraorganism] + 2 Thymidine_C10H14N2O5 [extraorganism] + 2 Cytidine_C9H13N3O5 [extraorganism] + 2 Adenosine_C10H13N5O4 [extraorganism] + 2 Guanosine_C10H13N5O5 [extraorganism] + 2 Inosine_C10H12N4O5 [extraorganism] + 18 Sodium_Na [extraorganism] => 2 Thymidine_C10H14N2O5 [cytosol] + 2 Guanosine_C10H13N5O5 [cytosol] + 2 Adenosine_C10H13N5O4 [cytosol] + 2 Inosine_C10H12N4O5 [cytosol] + 2 Uridine_C9H12N2O6 [cytosol] + 2 Cytidine_C9H13N3O5 [cytosol] + 18 Sodium_Na [cytosol]

166. ISO_535
   L-Histidine_C6H9N3O2 [extraorganism] + L-Alanine_C3H7NO2 [extraorganism] + L-Asparagine_C4H8N2O3 [extraorganism] + L-Methionine_C5H11NO2S [extraorganism] + 10 Sodium_Na [extraorganism] + L-Proline_C5H9NO2 [extraorganism] + Glycine_C2H5NO2 [extraorganism] + L-Threonine_C4H9NO3 [extraorganism] + L-Glutamine_C5H10N2O3 [extraorganism] + L-Serine_C3H7NO3 [extraorganism] + L-Phenylalanine_C9H11NO2 [extraorganism] => Glycine_C2H5NO2 [cytosol] + L-Serine_C3H7NO3 [cytosol] + L-Glutamine_C5H10N2O3 [cytosol] + L-Histidine_C6H9N3O2 [cytosol] + 10 Sodium_Na [cytosol] + L-Asparagine_C4H8N2O3 [cytosol] + L-Methionine_C5H11NO2S [cytosol] + L-Threonine_C4H9NO3 [cytosol] + L-Alanine_C3H7NO2 [cytosol] + L-Phenylalanine_C9H11NO2 [cytosol] + L-Proline_C5H9NO2 [cytosol]

167. ISO_48, EC 3.2.1.1
   L-Cystine_C6H12N2O4S2 [extraorganism] + L-Serine_C3H7NO3 [cytosol] + 16 H2O_H2O [extraorganism] + starch, structure 1 (1,6-{7[1,4-Glc], 4[1,4-Glc]})_C66H112O56 [extraorganism] + glycogen, structure 2 (glycogenin-1,6-{7[1,4-Glc], 4[1,4-Glc]})_C66H111O56X [extraorganism] => L-Cystine_C6H12N2O4S2 [cytosol] + 16 D-Glucose_C6H12O6 [extraorganism] + starch, structure 2 (1,6-{2[1,4-Glc], [1,4-Glc]})_C18H32O16 [extraorganism] + L-Serine_C3H7NO3 [extraorganism] + glycogen, structure 4 (glycogenin-1,6-{2[1,4-Glc], [1,4-Glc]})_C18H31O16X [extraorganism]

168. ISO_336
   L-Leucine_C6H13NO2 [extraorganism] + L-Alanine_C3H7NO2 [extraorganism] + L-Asparagine_C4H8N2O3 [extraorganism] + L-Methionine_C5H11NO2S [extraorganism] + 10 Sodium_Na [extraorganism] + L-Proline_C5H9NO2 [extraorganism] + Glycine_C2H5NO2 [extraorganism] + L-Threonine_C4H9NO3 [extraorganism] + L-Glutamine_C5H10N2O3 [extraorganism] + L-Serine_C3H7NO3 [extraorganism] + L-Phenylalanine_C9H11NO2 [extraorganism] => Glycine_C2H5NO2 [cytosol] + L-Serine_C3H7NO3 [cytosol] + L-Glutamine_C5H10N2O3 [cytosol] + 10 Sodium_Na [cytosol] + L-Asparagine_C4H8N2O3 [cytosol] + L-Methionine_C5H11NO2S [cytosol] + L-Leucine_C6H13NO2 [cytosol] + L-Threonine_C4H9NO3 [cytosol] + L-Alanine_C3H7NO2 [cytosol] + L-Phenylalanine_C9H11NO2 [cytosol] + L-Proline_C5H9NO2 [cytosol]

169. ISO_570
   4 Sodium_Na [extraorganism] + Uridine_C9H12N2O6 [extraorganism] + Adenosine_C10H13N5O4 [extraorganism] + Guanosine_C10H13N5O5 [extraorganism] + Inosine_C10H12N4O5 [extraorganism] => 4 Sodium_Na [cytosol] + Guanosine_C10H13N5O5 [cytosol] + Adenosine_C10H13N5O4 [cytosol] + Inosine_C10H12N4O5 [cytosol] + Uridine_C9H12N2O6 [cytosol]

170. ISO_471, EC 2.7.1.33
   (R)-Pantothenate_C9H16NO5 [cytosol] + ATP_C10H12N5O13P3 [cytosol] + (R)-Pantothenate_C9H16NO5 [mitochondria] + ATP_C10H12N5O13P3 [mitochondria] => D-4'-Phosphopantothenate_C9H15NO8P [mitochondria] + ADP_C10H12N5O10P2 [mitochondria] + ADP_C10H12N5O10P2 [cytosol] + D-4'-Phosphopantothenate_C9H15NO8P [cytosol] + H+_H [mitochondria] + H+_H [cytosol]

171. Arginine/Lysine exchanger (Arg in)
   L-Lysine_C6H15N2O2 [cytosol] + L-Arginine_C6H15N4O2 [extraorganism] => L-Lysine_C6H15N2O2 [extraorganism] + L-Arginine_C6H15N4O2 [cytosol]

172. ISO_724, EC 3.6.1.52
   5-Diphosphoinositol pentakisphosphate_C6H6O27P7 [cytosol] + Diphosphoinositol tetrakisphosphate_C6H7O24P6 [cytosol] + 2 H2O_H2O [cytosol] + 2 H2O_H2O [nucleus] + 5-Diphosphoinositol pentakisphosphate_C6H6O27P7 [nucleus] + Diphosphoinositol tetrakisphosphate_C6H7O24P6 [nucleus] => 2 Phosphate_HO4P [cytosol] + myo-Inositol hexakisphosphate_C6H6O24P6 [cytosol] + 2 H+_H [nucleus] + 1D-myo-Inositol 1,3,4,5,6-pentakisphosphate_C6H7O21P5 [nucleus] + 1D-myo-Inositol 1,3,4,5,6-pentakisphosphate_C6H7O21P5 [cytosol] + 2 H+_H [cytosol] + 2 Phosphate_HO4P [nucleus] + myo-Inositol hexakisphosphate_C6H6O24P6 [nucleus]

173. H2O transport, mitochondrial
   H2O_H2O [cytosol] <=> H2O_H2O [mitochondria]

174. ISO_85, EC 3.1.2.6
   H2O_H2O [mitochondria] + (R)-S-Lactoylglutathione_C13H20N3O8S [cytosol] + H2O_H2O [cytosol] + (R)-S-Lactoylglutathione_C13H20N3O8S [mitochondria] => D-Lactate_C3H5O3 [mitochondria] + Reduced glutathione_C10H16N3O6S [cytosol] + Reduced glutathione_C10H16N3O6S [mitochondria] + H+_H [mitochondria] + D-Lactate_C3H5O3 [cytosol] + H+_H [cytosol]

175. ISO_487, EC 3.6.1.23
   H2O_H2O [mitochondria] + dUTP_C9H11N2O14P3 [nucleus] + dUTP_C9H11N2O14P3 [mitochondria] + H2O_H2O [nucleus] => dUMP_C9H11N2O8P [nucleus] + H+_H [nucleus] + Diphosphate_HO7P2 [nucleus] + dUMP_C9H11N2O8P [mitochondria] + Diphosphate_HO7P2 [mitochondria] + H+_H [mitochondria]

176. ISO_810, EC 3.1.3.67
   phosphatidylinositol-3,4,5-trisphosphate (Homo sapiens)_C9H13O18P4FULLRCO2FULLR2CO2 [cytosol] + phosphatidylinositol-3,4,5-trisphosphate (Homo sapiens)_C9H13O18P4FULLRCO2FULLR2CO2 [nucleus] + H2O_H2O [cytosol] + H2O_H2O [nucleus] => phosphatidylinositol 4,5-bisphosphate (Homo sapiens)_C9H14O15P3FULLRCO2FULLR2CO2 [nucleus] + Phosphate_HO4P [cytosol] + phosphatidylinositol 4,5-bisphosphate (Homo sapiens)_C9H14O15P3FULLRCO2FULLR2CO2 [cytosol] + Phosphate_HO4P [nucleus]

177. ISO_870, EC 3.1.4.11, 3.1.4.3
   phosphatidylinositol 4,5-bisphosphate (Homo sapiens)_C9H14O15P3FULLRCO2FULLR2CO2 [nucleus] + phosphatidylinositol (homo sapiens)_C9H16O9PFULLRCO2FULLR2CO2 [nucleus] + phosphatidylinositol 4,5-bisphosphate (Homo sapiens)_C9H14O15P3FULLRCO2FULLR2CO2 [cytosol] + phosphatidylinositol (homo sapiens)_C9H16O9PFULLRCO2FULLR2CO2 [cytosol] + 1-Phosphatidyl-1D-myo-inositol 4-phosphate (Homo sapiens)_C9H15O12P2FULLRCO2FULLR2CO2 [cytosol] + 1-Phosphatidyl-1D-myo-inositol 4-phosphate (Homo sapiens)_C9H15O12P2FULLRCO2FULLR2CO2 [nucleus] + 3 H2O_H2O [cytosol] + 3 H2O_H2O [nucleus] => 3 diacylglycerol (homo sapiens)_C3H6OFULLRCO2FULLR2CO2 [cytosol] + 1D-myo-Inositol 1-phosphate_C6H11O9P [cytosol] + 3 H+_H [nucleus] + 1D-myo-Inositol 1-phosphate_C6H11O9P [nucleus] + 1D-myo-Inositol 1,4-bisphosphate_C6H10O12P2 [nucleus] + 3 diacylglycerol (homo sapiens)_C3H6OFULLRCO2FULLR2CO2 [nucleus] + 1D-myo-Inositol 1,4,5-trisphosphate_C6H9O15P3 [nucleus] + 1D-myo-Inositol 1,4,5-trisphosphate_C6H9O15P3 [cytosol] + 1D-myo-Inositol 1,4-bisphosphate_C6H10O12P2 [cytosol] + 3 H+_H [cytosol]

178. L-glutamate secretion via secretory vesicle (ATP driven)
   ATP_C10H12N5O13P3 [cytosol] + L-Glutamate_C5H8NO4 [cytosol] + H2O_H2O [cytosol] => Phosphate_HO4P [cytosol] + ADP_C10H12N5O10P2 [cytosol] + L-Glutamate_C5H8NO4 [extraorganism] + H+_H [cytosol]

179. ISO_514, EC 3.5.4.16
   GTP_C10H12N5O14P3 [cytosol] + H2O_H2O [cytosol] + H2O_H2O [nucleus] + GTP_C10H12N5O14P3 [nucleus] => Formate_CH1O2 [cytosol] + 2-Amino-4-hydroxy-6-(erythro-1,2,3-trihydroxypropyl)dihydropteridine triphosphate_C9H12N5O13P3 [nucleus] + H+_H [nucleus] + 2-Amino-4-hydroxy-6-(erythro-1,2,3-trihydroxypropyl)dihydropteridine triphosphate_C9H12N5O13P3 [cytosol] + Formate_CH1O2 [nucleus] + H+_H [cytosol]

180. ISO_652, EC 4.2.3.12
   2-Amino-4-hydroxy-6-(erythro-1,2,3-trihydroxypropyl)dihydropteridine triphosphate_C9H12N5O13P3 [nucleus] + 2-Amino-4-hydroxy-6-(erythro-1,2,3-trihydroxypropyl)dihydropteridine triphosphate_C9H12N5O13P3 [cytosol] => Inorganic triphosphate_HO10P3 [nucleus] + 6-Pyruvoyl-5,6,7,8-tetrahydropterin [cytosol] + Inorganic triphosphate_HO10P3 [cytosol] + 6-Pyruvoyl-5,6,7,8-tetrahydropterin [nucleus]

181. ISO_353, EC 3.1.4.17
   cAMP_C10H11N5O6P [cytosol] + 3',5'-Cyclic GMP_C10H11N5O7P [GolgiApparatus] + 2 H2O_H2O [GolgiApparatus] + cAMP_C10H11N5O6P [GolgiApparatus] + 3',5'-Cyclic GMP_C10H11N5O7P [cytosol] + 2 H2O_H2O [cytosol] => GMP_C10H12N5O8P [cytosol] + AMP_C10H12N5O7P [GolgiApparatus] + 2 H+_H [GolgiApparatus] + GMP_C10H12N5O8P [GolgiApparatus] + AMP_C10H12N5O7P [cytosol] + 2 H+_H [cytosol]

182. ISO_603, EC 3.2.1.24, 2.4.1.41
   UDP-N-acetyl-D-galactosamine_C17H25N3O17P2 [GolgiApparatus] + protein-linked serine or threonine residue (O-glycosylation site)_XH [GolgiApparatus] + 2 H2O_H2O [cytosol] + (alpha-D-mannosyl)2-beta-D-mannosyl-N-acetylglucosamine_C26H45NO21 [cytosol] => UDP_C9H11N2O12P2 [GolgiApparatus] + H+_H [GolgiApparatus] + beta-1,4-mannose-N-acetylglucosamine_C14H25NO11 [cytosol] + 2 D-Mannose_C6H12O6 [cytosol] + Tn antigen_C8H14NO5X [GolgiApparatus]

183. ISO_937
   5 ATP_C10H12N5O13P3 [cytosol] + phosphatidylethanolamine (homo sapiens)_C5H12NO4PFULLRCO2FULLR2CO2 [cytosol] + phosphatidylethanolamine (homo sapiens)_C5H12NO4PFULLRCO2FULLR2CO2 [extraorganism] + 5 H2O_H2O [cytosol] + phosphatidylserine (homo sapiens)_C6H11NO6PFULLRCO2FULLR2CO2 [extraorganism] + Phosphatidylcholine (homo sapiens)_C8H18NO4PFULLRCO2FULLR2CO2 [mitochondria] + phosphatidylserine (homo sapiens)_C6H11NO6PFULLRCO2FULLR2CO2 [cytosol] => 5 Phosphate_HO4P [cytosol] + Phosphatidylcholine (homo sapiens)_C8H18NO4PFULLRCO2FULLR2CO2 [cytosol] + phosphatidylethanolamine (homo sapiens)_C5H12NO4PFULLRCO2FULLR2CO2 [mitochondria] + phosphatidylethanolamine (homo sapiens)_C5H12NO4PFULLRCO2FULLR2CO2 [cytosol] + 5 ADP_C10H12N5O10P2 [cytosol] + phosphatidylserine (homo sapiens)_C6H11NO6PFULLRCO2FULLR2CO2 [mitochondria] + 5 H+_H [cytosol] + phosphatidylserine (homo sapiens)_C6H11NO6PFULLRCO2FULLR2CO2 [cytosol]

184. ISO_270
   4 ATP_C10H12N5O13P3 [cytosol] + phosphatidylethanolamine (homo sapiens)_C5H12NO4PFULLRCO2FULLR2CO2 [cytosol] + phosphatidylethanolamine (homo sapiens)_C5H12NO4PFULLRCO2FULLR2CO2 [extraorganism] + 4 H2O_H2O [cytosol] + phosphatidylserine (homo sapiens)_C6H11NO6PFULLRCO2FULLR2CO2 [extraorganism] + phosphatidylserine (homo sapiens)_C6H11NO6PFULLRCO2FULLR2CO2 [cytosol] => 4 Phosphate_HO4P [cytosol] + phosphatidylethanolamine (homo sapiens)_C5H12NO4PFULLRCO2FULLR2CO2 [mitochondria] + phosphatidylethanolamine (homo sapiens)_C5H12NO4PFULLRCO2FULLR2CO2 [cytosol] + 4 ADP_C10H12N5O10P2 [cytosol] + phosphatidylserine (homo sapiens)_C6H11NO6PFULLRCO2FULLR2CO2 [mitochondria] + 4 H+_H [cytosol] + phosphatidylserine (homo sapiens)_C6H11NO6PFULLRCO2FULLR2CO2 [cytosol]

185. ISO_526, EC 2.1.1.17
   phosphatidylethanolamine (homo sapiens)_C5H12NO4PFULLRCO2FULLR2CO2 [mitochondria] + 3 S-Adenosyl-L-methionine_C15H23N6O5S [mitochondria] + phosphatidylethanolamine (homo sapiens)_C5H12NO4PFULLRCO2FULLR2CO2 [endoplasmicReticulum] + 3 S-Adenosyl-L-methionine_C15H23N6O5S [endoplasmicReticulum] => 3 S-Adenosyl-L-homocysteine_C14H20N6O5S [mitochondria] + 3 S-Adenosyl-L-homocysteine_C14H20N6O5S [endoplasmicReticulum] + Phosphatidylcholine (homo sapiens)_C8H18NO4PFULLRCO2FULLR2CO2 [mitochondria] + 3 H+_H [endoplasmicReticulum] + 3 H+_H [mitochondria] + Phosphatidylcholine (homo sapiens)_C8H18NO4PFULLRCO2FULLR2CO2 [endoplasmicReticulum]

186. S-Adenosyl-L-methionine reversible transport, mitochondrial
   S-Adenosyl-L-homocysteine_C14H20N6O5S [mitochondria] + S-Adenosyl-L-methionine_C15H23N6O5S [cytosol] <=> S-Adenosyl-L-homocysteine_C14H20N6O5S [cytosol] + S-Adenosyl-L-methionine_C15H23N6O5S [mitochondria]

187. ISO_360, EC 1.1.1.34
   Hydroxymethylglutaryl-CoA_C27H39N7O20P3S [endoplasmicReticulum] + 2 Nicotinamide adenine dinucleotide phosphate - reduced_C21H26N7O17P3 [endoplasmicReticulum] + 2 H+_H [peroxisome] + 2 Nicotinamide adenine dinucleotide phosphate - reduced_C21H26N7O17P3 [peroxisome] + Hydroxymethylglutaryl-CoA_C27H39N7O20P3S [peroxisome] + 2 H+_H [endoplasmicReticulum] => 2 Nicotinamide adenine dinucleotide phosphate_C21H25N7O17P3 [peroxisome] + Coenzyme A_C21H32N7O16P3S [peroxisome] + Coenzyme A_C21H32N7O16P3S [endoplasmicReticulum] + (R)-Mevalonate_C6H11O4 [endoplasmicReticulum] + 2 Nicotinamide adenine dinucleotide phosphate_C21H25N7O17P3 [endoplasmicReticulum] + (R)-Mevalonate_C6H11O4 [peroxisome]

188. ISO_189, EC 2.3.1.7
   4,8 dimethylnonanoyl-CoA_C32H54N7O17P3S [peroxisome] + propionyl-carnitine_C10H19NO4 [mitochondria] + Propanoyl-CoA_C24H36N7O17P3S [peroxisome] + O-Acetylcarnitine_C9H17NO4 [mitochondria] + Acetyl-CoA_C23H34N7O17P3S [endoplasmicReticulum] + 2 Coenzyme A_C21H32N7O16P3S [mitochondria] + 3 L-Carnitine_C7H15NO3 [peroxisome] + Acetyl-CoA_C23H34N7O17P3S [peroxisome] + L-Carnitine_C7H15NO3 [endoplasmicReticulum] <=> 3 Coenzyme A_C21H32N7O16P3S [peroxisome] + Coenzyme A_C21H32N7O16P3S [endoplasmicReticulum] + O-Acetylcarnitine_C9H17NO4 [endoplasmicReticulum] + propionyl-carnitine_C10H19NO4 [peroxisome] + Acetyl-CoA_C23H34N7O17P3S [mitochondria] + O-Acetylcarnitine_C9H17NO4 [peroxisome] + Propanoyl-CoA_C24H36N7O17P3S [mitochondria] + 4,8 dimethylnonanoyl carnitine_C18H37NO4 [peroxisome] + 2 L-Carnitine_C7H15NO3 [mitochondria]